AGORA2 Helicobacter pylori Hp A 20: Glutamate metabolism
Organism: Helicobacter pylori Hp A 20
7 reactions and 8 genes.
Reactions are grouped by the subsystem they have in other AGORA2 strains.

1. glutamate racemase, EC 5.1.1.3
   D-Glutamate <-> L-glutamate  (cytoplasm)
   Genes: 992037.3.752.peg
   MetaNetX MNXR31606

2. ATP:L-glutamate 1-phosphotransferase
   ATP + L-glutamate + proton <-> ADP + L-Glutamyl 1-phosphate  (cytoplasm)
   Genes: WP_000879988.1 or AYS74_RS07170

3. Glutamine Synthetase, EC 6.3.1.2
   ATP + L-glutamate + Ammonium -> ADP + L-glutamine + proton + hydrogenphosphate  (cytoplasm)
   Genes: 992037.3.712_18.peg
   Rhea 16172; KEGG R00253; MetaNetX MNXR100024

4. Glutamate Decarboxylase, EC 4.1.1.15
   L-glutamate + proton -> 4-Aminobutanoate + Carbon dioxide  (cytoplasm)
   Genes: WP_001158541.1 or AYS74_RS03240
   Rhea 17788; KEGG R00261; MetaNetX MNXR95942

5. glutamate dehydrogenase (NADP), EC 1.4.1.4
   L-glutamate + Water + Nicotinamide adenine dinucleotide phosphate <-> 2-Oxoglutarate + proton + Nicotinamide adenine dinucleotide phosphate - reduced + Ammonium  (cytoplasm)
   Genes: 992037.3.636_8.peg
   MetaNetX MNXR82980

6. 1-pyrroline-5-carboxylate dehydrogenase, EC 1.5.1.12
   1-Pyrroline-5-carboxylate + 2 Water + Nicotinamide adenine dinucleotide -> L-glutamate + proton + Nicotinamide adenine dinucleotide - reduced  (cytoplasm)
   Genes: AYS74_RS00645
   MetaNetX MNXR69619

7. 1-pyrroline-5-carboxylate dehydrogenase, EC 1.5.1.12
   L-Glutamate 5-semialdehyde + Water + Nicotinamide adenine dinucleotide -> L-glutamate + 2 proton + Nicotinamide adenine dinucleotide - reduced  (cytoplasm)
   Genes: AYS74_RS00645
   MetaNetX MNXR32297